One subsystem of AGORA2 Enterococcus faecium U0317, a genome-scale metabolic model of Enterococcus faecium U0317, version 2.01: 5 reactions and 9 genes.

- L-Glutamate 5-semialdehyde => 1-Pyrroline-5-carboxylate + H2O + H+ in the cytosol. L-Glutamate 5-Semialdehyde Dehydratase (Spontaneous), no gene assigned.
- L-arginine + Glycine <=> guanidinoacetic acid + Ornithine in the cytosol. Glycine Amidinotransferase, Cytosolic (EC 2.1.4.1), encoded by E6A31_RS07135 [WP_002311093.1] or EFMU0317_RS09885.
- Carbamoyl phosphate + Ornithine <=> L-citrulline + H+ + phosphate in the cytosol. ornithine carbamoyltransferase (EC 2.1.3.3), encoded by 547468.4.152_21.peg.
- L-citrulline + H2O + 2 H+ => CO2 + Ammonium + Ornithine in the cytosol. L Citrulline N5 carbamoyldihydrolase, encoded by EFMU0317_RS09860 or WP_002302609.1 or EFMU0317_RS04690 or WP_002303099.1.
- H+ + Ornithine => CO2 + Putrescine in the cytosol. Ornithine Decarboxylase (EC 4.1.1.17), encoded by lysA [WP_002286883.1] or EFMU0317_RS12565.

Genes: EFMU0317_RS09860, WP_002302609.1, EFMU0317_RS04690, WP_002303099.1, E6A31_RS07135, EFMU0317_RS09885, 547468.4.152_21.peg, lysA, EFMU0317_RS12565

Subsystem: Urea cycle